Fatty acid activation in an organism or community that the file does not name
Subsystem of EhepatopenaeiTH1 (maureencarey/paradigm), a genome-scale metabolic model of an organism or community that the file does not name. It holds 8 reactions and 1 gene.
The model file names no subsystems; reactions are grouped by the subsystem or pathway that their identifiers have in BiGG, VMH, KEGG or MetaCyc, so a group may be only a fragment of its pathway.

reaction | equation | compartment | EC | gene rule | PMID
FACOAL180: Fatty acid  CoA ligase  octadecanoate | ATP + CoA + Octadecanoate (n-C18:0) -> AMP + Diphosphate + Stearoyl-CoA (n-C18:0CoA) | cytosol | 6.2.1.3 | EHP00_2001-t39_1-p1 | -
FACOAL1821: Linoleic acid:CoA ligase (AMP-forming) | ATP + CoA + Linoleic acid (all cis C18:2) n-6 -> AMP + Linoleic coenzyme A + Diphosphate | cytosol | 6.2.1.3 | EHP00_2001-t39_1-p1 | -
FACOAL80: Fatty-acid--CoA ligase (octanoate) | ATP + CoA + Octanoate (n-C8:0) -> AMP + Octanoyl-CoA (n-C8:0CoA) + Diphosphate | cytosol | 6.2.1.3 | EHP00_2001-t39_1-p1 | -
FACOAL161: Fatty acid  CoA ligase  hexadecenoate | ATP + CoA + Hexadecenoate (n-C16:1) -> AMP + Hexadecenoyl-CoA (n-C16:1CoA) + Diphosphate | cytosol | - | EHP00_2001-t39_1-p1 | -
FACOAL1831: Gamma-Linolenic acid:CoA ligase (AMP-forming) | ATP + CoA + Gamma-linolenic acid -> AMP + Gamma-linolenoyl-CoA + Diphosphate | cytosol | - | EHP00_2001-t39_1-p1 | -
FACOAL160: Fatty acid  CoA ligase  hexadecanoate | ATP + CoA + Hexadecanoate (n-C16:0) -> AMP + Palmitoyl-CoA (n-C16:0CoA) + Diphosphate | cytosol | 6.2.1.3 | EHP00_2001-t39_1-p1 | -
FACOAL181: Fatty acid  CoA ligase  octadecenoate | ATP + CoA + Octadecenoate (n-C18:1) -> AMP + Octadecenoyl-CoA (n-C18:1CoA) + Diphosphate | cytosol | - | EHP00_2001-t39_1-p1 | -
FACOAL1832: Alpha-Linolenic acid:CoA ligase (AMP-forming) | ATP + CoA + Alpha-Linolenic acid, C18:3, n-3 -> AMP + Alpha-Linolenoyl-CoA + Diphosphate | cytosol | 6.2.1.3 | EHP00_2001-t39_1-p1 | -